Lactobacillus plantarum ZJ316 (Tjmoutinho/Lactobacillus): Thiamine metabolism
Organism: Lactiplantibacillus plantarum ZJ316
8 reactions and 7 genes.
The model file names no subsystems; reactions are grouped by the subsystem or pathway that their identifiers have in BiGG, VMH, KEGG or MetaCyc, so a group may be only a fragment of its pathway.

reaction | equation | compartment | EC | gene rule | PMID
rxn00440_c: ATP:thiamine diphosphotransferase | ATP + Thiamin <=> AMP + TPP + H+ | cytosol | 2.7.6.2 | 1284663_._3_._peg_._1593 | -
rxn00438_c: ATP:thiamin-phosphate phosphotransferase | ATP + H+ + Thiamine phosphate <=> ADP + TPP | cytosol | 2.7.4.16 | 1284663_._3_._peg_._1701 | -
rxn01537_c: Thiamin hydrolase | H2O + Thiamin => H+ + Toxopyrimidine + 4-Methyl-5--2-hydroxyethyl-thiazole | cytosol | 3.5.99.2 | 1284663_._3_._peg_._426 | -
rxn02484_c: ATP:4-amino-5-hydroxymethyl-2-methylpyrimidine 5-phosphotransferase | ATP + Toxopyrimidine <=> ADP + H+ + 4-Amino-5-phosphomethyl-2-methylpyrimidine | cytosol | 2.7.1.49 | 1284663_._3_._peg_._320 | -
rxn03108_c: ATP:4-amino-2-methyl-5-phosphomethylpyrimidine phosphotransferase | ATP + H+ + 4-Amino-5-phosphomethyl-2-methylpyrimidine <=> ADP + 4-Amino-2-methyl-5-diphosphomethylpyrimidine | cytosol | 2.7.4.7 | 1284663_._3_._peg_._320 | -
rxn02305_c: 2-methyl-4-amino-5-hydroxymethylpyrimidine-diphosphate:4-methyl-5-(2-phosphoethyl)-thiazole 2-methyl-4-aminopyridine-5-methenyltransferase | 4-Methyl-5--2-phosphoethyl-thiazole + 4-Amino-2-methyl-5-diphosphomethylpyrimidine <=> PPi + Thiamine phosphate | cytosol | 2.5.1.3 | 1284663_._3_._peg_._321 | -
rxn03075_c: ATP:4-methyl-5-(2-hydroxyethyl)-thiazole 2-phosphotransferase | ATP + 4-Methyl-5--2-hydroxyethyl-thiazole <=> ADP + H+ + 4-Methyl-5--2-phosphoethyl-thiazole | cytosol | 2.7.1.50 | 1284663_._3_._peg_._319 | -
rxn03909_c: 1-Deoxy-D-xylulose-5-phosphate pyruvate-lyase (carboxylating) | Pyruvate + H+ + Glyceraldehyde3-phosphate => CO2 + 1-deoxy-D-xylulose5-phosphate | cytosol | 2.2.1.7 | 1284663_._3_._peg_._2485 | -

Genes: 1284663_._3_._peg_._321, 1284663_._3_._peg_._320, 1284663_._3_._peg_._1593, 1284663_._3_._peg_._426, 1284663_._3_._peg_._2485, 1284663_._3_._peg_._319, 1284663_._3_._peg_._1701